A KEGG organism pathway
Organism: Janthinobacterium sp. LM6 (Prokaryotes > Bacteria > Betaproteobacteria > Janthinobacterium) (part 2 of 2)
Genes are placed on KEGG's reference pathway by orthology. The organism may not use every step.

Further reactions
  (S)-3-Hydroxybutanoyl-CoA <=> Acetoacetyl-CoA. (S)-3-Hydroxybutanoyl-CoA + NADP+ <=> Acetoacetyl-CoA + NADPH + H+ (R01976, EC 1.1.1.157). Catalysed by 3-hydroxybutyryl-CoA dehydrogenase: BZG29_25690.
  3-Methyl-cis,cis-hexadienedioate <=> 3-Methylmuconolactone (R09229, EC 5.5.1.1). Catalysed by muconate cycloisomerase: BZG29_06225.
  Oxaloacetate <=> Phosphoenolpyruvate. GTP + Oxaloacetate <=> GDP + Phosphoenolpyruvate + CO2 (R00431, EC 4.1.1.32). Catalysed by phosphoenolpyruvate carboxykinase (GTP): BZG29_00260.
  Oxaloacetate <=> Phosphoenolpyruvate. ITP + Oxaloacetate <=> IDP + Phosphoenolpyruvate + CO2 (R00726, EC 4.1.1.32). Catalysed by phosphoenolpyruvate carboxykinase (GTP): BZG29_00260.
  Adipyl-CoA <=> 5-Carboxy-2-pentenoyl-CoA. Adipyl-CoA + FAD <=> 5-Carboxy-2-pentenoyl-CoA + FADH2 (R06943, EC 1.3.99.-). Catalysed by acyl-CoA dehydrogenase: BZG29_11845.
  L-Glutamate <=> L-Glutamine. 2 L-Glutamate + NADP+ <=> L-Glutamine + 2-Oxoglutarate + NADPH + H+ (R00114, EC 1.4.1.13). Catalysed by glutamate synthase (NADPH) large chain: BZG29_00635; glutamate synthase (NADPH) small chain: gltD.
  L-Glutamate <=> 2-Oxoglutarate. L-Glutamate + NAD+ + H2O <=> 2-Oxoglutarate + Ammonia + NADH + H+ (R00243, EC 1.4.1.2, 1.4.1.3). Catalysed by glutamate dehydrogenase (NAD(P)+): BZG29_26610; glutamate dehydrogenase: BZG29_27200.
  2-Oxoglutarate <=> Succinyl-CoA. 2-Oxoglutarate + CoA + NAD+ <=> Succinyl-CoA + CO2 + NADH + H+ (R08549, EC 1.2.1.105). Catalysed by 2-oxoglutarate dehydrogenase E1 component: BZG29_21380; dihydrolipoyl dehydrogenase: BZG29_00465, BZG29_21365, BZG29_23560; 2-oxoglutarate dehydrogenase E2 component (dihydrolipoamide succinyltransferase): BZG29_21375.
  L-Glutamate <=> 4-Aminobutanoate. L-Glutamate <=> 4-Aminobutanoate + CO2 (R00261, EC 4.1.1.15). Catalysed by glutamate decarboxylase: BZG29_12995.
  L-Glutamate <=> L-Glutamyl-tRNA(Glu). tRNA(Glu) + L-Glutamate + ATP <=> L-Glutamyl-tRNA(Glu) + Diphosphate + AMP (R05578, EC 6.1.1.17). Catalysed by glutamyl-tRNA synthetase: BZG29_10475.
  L-Glutamyl-tRNA(Glu) <=> (S)-4-Amino-5-oxopentanoate. L-Glutamyl-tRNA(Glu) + NADPH + H+ <=> (S)-4-Amino-5-oxopentanoate + tRNA(Glu) + NADP+ (R04109, EC 1.2.1.70). Catalysed by glutamyl-tRNA reductase: BZG29_01995.
  (S)-4-Amino-5-oxopentanoate <=> 5-Aminolevulinate. 5-Aminolevulinate <=> (S)-4-Amino-5-oxopentanoate (R02272, EC 5.4.3.8). Catalysed by glutamate-1-semialdehyde 2,1-aminomutase: BZG29_25055.
  5-Aminolevulinate <=> Porphobilinogen. 2 5-Aminolevulinate <=> Porphobilinogen + 2 H2O (R00036, EC 4.2.1.24). Catalysed by porphobilinogen synthase: BZG29_16565.
  Porphobilinogen <=> Hydroxymethylbilane. 4 Porphobilinogen + H2O <=> Hydroxymethylbilane + 4 Ammonia (R00084, EC 2.5.1.61). Catalysed by hydroxymethylbilane synthase: BZG29_09915.
  Hydroxymethylbilane <=> Uroporphyrinogen III. Hydroxymethylbilane <=> Uroporphyrinogen III + H2O (R03165, EC 4.2.1.75). Catalysed by uroporphyrinogen-III synthase: BZG29_09920.
  Uroporphyrinogen III <=> Precorrin 2. 2 S-Adenosyl-L-methionine + Uroporphyrinogen III <=> 2 S-Adenosyl-L-homocysteine + Precorrin 2 (R03194, EC 2.1.1.107). Catalysed by uroporphyrin-III C-methyltransferase: BZG29_08440, BZG29_12495; uroporphyrin-III C-methyltransferase: BZG29_09925.
  Isocitrate <=> Glyoxylate. Isocitrate <=> Succinate + Glyoxylate (R00479, EC 4.1.3.1). Catalysed by isocitrate/methylisocitrate lyase: BZG29_06780.
  3-Phospho-D-glycerate <=> 3-Phosphonooxypyruvate. 3-Phospho-D-glycerate + NAD+ <=> 3-Phosphonooxypyruvate + NADH + H+ (R01513, EC 1.1.1.95). Catalysed by D-3-phosphoglycerate dehydrogenase / 2-oxoglutarate reductase: BZG29_00265.
  Glycerone phosphate <=> Methylglyoxal. Glycerone phosphate <=> Methylglyoxal + Orthophosphate (R01016, EC 4.2.3.3). Catalysed by methylglyoxal synthase: BZG29_24040.
  D-Fructose 6-phosphate <=> D-Fructose 1,6-bisphosphate. Diphosphate + D-Fructose 6-phosphate <=> Orthophosphate + D-Fructose 1,6-bisphosphate (R00764, EC 2.7.1.90). Catalysed by ATP-dependent phosphofructokinase / diphosphate-dependent phosphofructokinase: BZG29_26335.
  D-Ribose 5-phosphate <=> 5-Phospho-alpha-D-ribose 1-diphosphate. ATP + D-Ribose 5-phosphate <=> AMP + 5-Phospho-alpha-D-ribose 1-diphosphate (R01049, EC 2.7.6.1). Catalysed by ribose-phosphate pyrophosphokinase: BZG29_03500.
  L-Serine <=> O-Acetyl-L-serine. L-Serine + Acetyl-CoA <=> O-Acetyl-L-serine + CoA (R00586, EC 2.3.1.30). Catalysed by serine O-acetyltransferase: BZG29_03935, BZG29_10885, BZG29_11565.
  Hydrogen sulfide + O-Acetyl-L-serine <=> Acetate + L-Cysteine. O-Acetyl-L-serine + Hydrogen sulfide <=> L-Cysteine + Acetate (R00897, EC 2.5.1.47). Catalysed by cysteine synthase: BZG29_26145.
  L-Serine <=> 5,10-Methylenetetrahydromethanopterin. L-Serine + 5,6,7,8-Tetrahydromethanopterin <=> 5,10-Methylenetetrahydromethanopterin + Glycine + H2O (R09099, EC 2.1.2.1). Catalysed by glycine hydroxymethyltransferase: glyA.
  2-Phospho-D-glycerate <=> 3-Phospho-D-glycerate (R01518, EC 5.4.2.11). Catalysed by 2,3-bisphosphoglycerate-dependent phosphoglycerate mutase: gpmA (BZG29_02620); 2,3-bisphosphoglycerate-dependent phosphoglycerate mutase: BZG29_04975.
  alpha-D-Glucose 6-phosphate <=> beta-D-Fructose 6-phosphate (R02740, EC 5.3.1.9). Catalysed by glucose-6-phosphate isomerase: BZG29_22630.
  Homogentisate <=> 4-Maleylacetoacetate. Homogentisate + Oxygen <=> 4-Maleylacetoacetate (R02519, EC 1.13.11.5). Catalysed by homogentisate 1,2-dioxygenase: BZG29_16530.
  4-Maleylacetoacetate <=> 4-Fumarylacetoacetate (R03181, EC 5.2.1.2). Catalysed by maleylacetoacetate isomerase: BZG29_20910.
  3-Fumarylpyruvate <=> Fumarate + Pyruvate. 3-Fumarylpyruvate + H2O <=> Fumarate + Pyruvate (R01085, EC 3.7.1.20). Catalysed by fumarylpyruvate hydrolase: BZG29_24785.
  4-Hydroxybenzoate <=> Phenol. 4-Hydroxybenzoate <=> Phenol + CO2 (R01238, EC 4.1.1.61). Catalysed by flavin prenyltransferase: BZG29_00735.
  Formate <=> CO2. Formate + NAD+ <=> H+ + CO2 + NADH (R00519, EC 1.17.1.9). Catalysed by formate dehydrogenase iron-sulfur subunit: BZG29_19740; formate dehydrogenase subunit gamma: BZG29_19735.
  S-(Hydroxymethyl)glutathione <=> S-Formylglutathione. S-(Hydroxymethyl)glutathione + NAD+ <=> S-Formylglutathione + NADH + H+ (R06983, EC 1.1.1.284). Catalysed by S-(hydroxymethyl)glutathione dehydrogenase / alcohol dehydrogenase: BZG29_04125, BZG29_05100.
  S-Formylglutathione <=> Formate. S-Formylglutathione + H2O <=> Formate + Glutathione (R00527, EC 3.1.2.12). Catalysed by S-formylglutathione hydrolase: BZG29_11750.
  D-Gluconic acid <=> 6-Phospho-D-gluconate. ATP + D-Gluconic acid <=> ADP + 6-Phospho-D-gluconate (R01737, EC 2.7.1.12). Catalysed by gluconokinase: BZG29_11680.
  D-Gluconic acid <=> 2-Keto-D-gluconic acid. D-Gluconic acid + NADP+ <=> 2-Keto-D-gluconic acid + NADPH + H+ (R01739, EC 1.1.1.215). Catalysed by glyoxylate/hydroxypyruvate/2-ketogluconate reductase: BZG29_17715.
  D-Gluconic acid <=> 2-Keto-D-gluconic acid. D-Gluconic acid + FAD <=> 2-Keto-D-gluconic acid + FADH2 (R01741, EC 1.1.99.3). Catalysed by gluconate 2-dehydrogenase alpha chain: BZG29_27560; gluconate 2-dehydrogenase gamma chain: BZG29_27565.
  L-Aspartate 4-semialdehyde <=> (2S,4S)-4-Hydroxy-2,3,4,5-tetrahydrodipicolinate. L-Aspartate 4-semialdehyde + Pyruvate <=> (2S,4S)-4-Hydroxy-2,3,4,5-tetrahydrodipicolinate + H2O (R10147, EC 4.3.3.7). Catalysed by 4-hydroxy-tetrahydrodipicolinate synthase: BZG29_22250, BZG29_25360.
  3-Hydroxypimeloyl-CoA <=> 3-Oxopimeloyl-CoA. 3-Hydroxypimeloyl-CoA + NAD+ <=> 3-Oxopimeloyl-CoA + NADH + H+ (R05305, EC 1.1.1.35). Catalysed by 3-hydroxyacyl-CoA dehydrogenase: BZG29_03780, BZG29_15940.
  3-Oxopimeloyl-CoA <=> Glutaryl-CoA. 3-Oxopimeloyl-CoA + CoA <=> Glutaryl-CoA + Acetyl-CoA (R05586, EC 2.3.1.16). Catalysed by acetyl-CoA acyltransferase: BZG29_03790.
  Xanthine <=> Urate. Xanthine + NAD+ + H2O <=> Urate + NADH + H+ (R02103, EC 1.17.1.4). Catalysed by xanthine dehydrogenase YagR molybdenum-binding subunit: BZG29_13660; xanthine dehydrogenase YagS FAD-binding subunit: BZG29_13655; xanthine dehydrogenase small subunit: BZG29_05970; xanthine dehydrogenase large subunit: BZG29_05975; xanthine dehydrogenase YagT iron-sulfur-binding subunit: BZG29_13650.
  5-Hydroxyisourate <=> 5-Hydroxy-2-oxo-4-ureido-2,5-dihydro-1H-imidazole-5-carboxylate. 5-Hydroxyisourate + H2O <=> 5-Hydroxy-2-oxo-4-ureido-2,5-dihydro-1H-imidazole-5-carboxylate (R06601, EC 3.5.2.17). Catalysed by 5-hydroxyisourate hydrolase: BZG29_00120, BZG29_05960.
  (S)-Allantoin <=> Allantoate. (S)-Allantoin + H2O <=> Allantoate (R02425, EC 3.5.2.5). Catalysed by allantoinase: BZG29_05965.
  Urea <=> HCO3- + Ammonia. Urea + 2 H2O <=> HCO3- + 2 Ammonia (R13420, EC 3.5.1.5). Catalysed by urease subunit alpha: BZG29_18925; urease subunit beta: BZG29_18930; urease subunit gamma: BZG29_18935.
  Ammonia <=> L-Glutamine. ATP + L-Glutamate + Ammonia <=> ADP + Orthophosphate + L-Glutamine (R00253, EC 6.3.1.2). Catalysed by glutamine synthetase: BZG29_26415.
  Acrylic acid <=> Acrylamide. Acrylic acid + Ammonia <=> Acrylamide + H2O (R05551, EC 3.5.1.4). Catalysed by amidase: BZG29_10535, BZG29_15335.
  Sulfite <=> Sulfate. Sulfite + H2O + 2 Ferricytochrome c <=> Sulfate + 2 Ferrocytochrome c + 2 H+ (R00528, EC 1.8.2.1). Catalysed by sulfite dehydrogenase (cytochrome) subunit A: BZG29_10145.
  3-Oxoadipate <=> 3-Oxoadipyl-CoA. Succinyl-CoA + 3-Oxoadipate <=> Succinate + 3-Oxoadipyl-CoA (R02990, EC 2.8.3.6). Catalysed by 3-oxoadipate CoA-transferase, alpha subunit: BZG29_24805; 3-oxoadipate CoA-transferase, beta subunit: BZG29_24800.
  Anthranilate <=> Anthraniloyl-CoA. ATP + Anthranilate + CoA <=> AMP + Diphosphate + Anthraniloyl-CoA (R00982, EC 6.2.1.32). Catalysed by 2-aminobenzoate-CoA ligase: BZG29_08035.
  Anthraniloyl-CoA <=> 2-Amino-5-oxocyclohex-1-enecarbonyl-CoA. Anthraniloyl-CoA + Oxygen + 2 NADH + 2 H+ <=> 2-Amino-5-oxocyclohex-1-enecarbonyl-CoA + H2O + 2 NAD+ (R03998, EC 1.14.13.40). Catalysed by anthraniloyl-CoA monooxygenase: BZG29_08040.
  Anthraniloyl-CoA <=> 2-Amino-5-oxocyclohex-1-enecarbonyl-CoA. Anthraniloyl-CoA + Oxygen + 2 NADPH + 2 H+ <=> 2-Amino-5-oxocyclohex-1-enecarbonyl-CoA + H2O + 2 NADP+ (R03999, EC 1.14.13.40). Catalysed by anthraniloyl-CoA monooxygenase: BZG29_08040.
  Thiosulfate <=> Sulfite. Thiosulfate + Cyanide ion <=> Sulfite + Thiocyanate (R01931, EC 2.8.1.1). Catalysed by thiosulfate/3-mercaptopyruvate sulfurtransferase: BZG29_05155.
  Thiosulfate <=> Tetrathionate. Tetrathionate + 2 e- <=> 2 Thiosulfate (R10150). Catalysed by tetrathionate reductase subunit A: BZG29_03450; tetrathionate reductase subunit B: BZG29_03440; tetrathionate reductase subunit C: BZG29_03445.
  D-Glucose 1-phosphate <=> UDP-glucose. UTP + D-Glucose 1-phosphate <=> Diphosphate + UDP-glucose (R00289, EC 2.7.7.9). Catalysed by UTP--glucose-1-phosphate uridylyltransferase: BZG29_13120.
  UDP-glucose <=> UDP-glucuronate. UDP-glucose + H2O + 2 NAD+ <=> UDP-glucuronate + 2 NADH + 2 H+ (R00286, EC 1.1.1.22). Catalysed by UDPglucose 6-dehydrogenase: BZG29_07710.
  O-Phospho-L-serine <=> L-Serine. O-Phospho-L-serine + H2O <=> L-Serine + Orthophosphate (R00582, EC 3.1.3.3). Catalysed by phosphoserine phosphatase: BZG29_17840.
  (R)-Lactate <=> Pyruvate. (R)-Lactate + NAD+ <=> Pyruvate + NADH + H+ (R00704, EC 1.1.1.28). Catalysed by D-lactate dehydrogenase: BZG29_14800.
  Ethanol <=> Acetaldehyde. Ethanol + NADP+ <=> Acetaldehyde + NADPH + H+ (R00746, EC 1.1.1.2). Catalysed by alcohol dehydrogenase (NADP+): BZG29_14440.
  Ethanol <=> Acetaldehyde. Ethanol + NAD+ <=> Acetaldehyde + NADH + H+ (R00754, EC 1.1.1.1). Catalysed by S-(hydroxymethyl)glutathione dehydrogenase / alcohol dehydrogenase: BZG29_04125, BZG29_05100; alcohol dehydrogenase, propanol-preferring: BZG29_15445.
  D-Fructose 1-phosphate <=> Glycerone phosphate. D-Fructose 1-phosphate <=> Glycerone phosphate + D-Glyceraldehyde (R02568, EC 4.1.2.13). Catalysed by fructose-bisphosphate aldolase, class II: BZG29_26215.
  alpha-D-Glucose <=> beta-D-Glucose (R01602, EC 5.1.3.3). Catalysed by aldose 1-epimerase: BZG29_01690, BZG29_02235, BZG29_18220.
  beta-D-Glucose <=> beta-D-Glucose 6-phosphate. ATP + beta-D-Glucose <=> ADP + beta-D-Glucose 6-phosphate (R01600, EC 2.7.1.2). Catalysed by glucokinase: BZG29_06630, BZG29_12375.
  alpha-D-Glucose <=> alpha-D-Glucose 6-phosphate. ATP + alpha-D-Glucose <=> ADP + alpha-D-Glucose 6-phosphate (R01786, EC 2.7.1.2). Catalysed by glucokinase: BZG29_06630, BZG29_12375.
  D-Glucose 1-phosphate <=> alpha-D-Glucose 6-phosphate (R00959, EC 5.4.2.2). Catalysed by phosphoglucomutase: BZG29_23690; phosphomannomutase / phosphoglucomutase: BZG29_24940.
  Butanoyl-CoA <=> Crotonoyl-CoA. Butanoyl-CoA + FAD <=> FADH2 + Crotonoyl-CoA (R01175, EC 1.3.8.1). Catalysed by butyryl-CoA dehydrogenase: BZG29_00775.
  myo-Inositol <=> 2,4,6/3,5-Pentahydroxycyclohexanone. myo-Inositol + NAD+ <=> 2,4,6/3,5-Pentahydroxycyclohexanone + NADH + H+ (R01183, EC 1.1.1.18). Catalysed by myo-inositol 2-dehydrogenase / D-chiro-inositol 1-dehydrogenase: BZG29_12430, BZG29_12435, BZG29_24745.
  2,4,6/3,5-Pentahydroxycyclohexanone <=> 3D-3,5/4-Trihydroxycyclohexane-1,2-dione. 2,4,6/3,5-Pentahydroxycyclohexanone <=> 3D-3,5/4-Trihydroxycyclohexane-1,2-dione + H2O (R02782, EC 4.2.1.44). Catalysed by inosose dehydratase: BZG29_12470, BZG29_24730.
  3D-3,5/4-Trihydroxycyclohexane-1,2-dione <=> 5-Deoxy-D-glucuronate. 3D-3,5/4-Trihydroxycyclohexane-1,2-dione + H2O <=> 5-Deoxy-D-glucuronate (R08603, EC 3.7.1.22). Catalysed by 3D-(3,5/4)-trihydroxycyclohexane-1,2-dione acylhydrolase (decyclizing): BZG29_12465, BZG29_24735.
  5-Deoxy-D-glucuronate <=> 2-Deoxy-5-keto-D-gluconic acid (R08503, EC 5.3.1.30). Catalysed by 5-deoxy-glucuronate isomerase: BZG29_12475, BZG29_24725.
  2-Deoxy-5-keto-D-gluconic acid <=> 2-Deoxy-5-keto-D-gluconic acid 6-phosphate. 2-Deoxy-5-keto-D-gluconic acid + ATP <=> 2-Deoxy-5-keto-D-gluconic acid 6-phosphate + ADP (R05661, EC 2.7.1.92). Catalysed by 5-dehydro-2-deoxygluconokinase: BZG29_12460, BZG29_24740.
  L-Homoserine <=> O-Phospho-L-homoserine. ATP + L-Homoserine <=> ADP + O-Phospho-L-homoserine (R01771, EC 2.7.1.39). Catalysed by homoserine kinase type II: BZG29_05125.
  O-Phospho-L-homoserine <=> L-Threonine. O-Phospho-L-homoserine + H2O <=> L-Threonine + Orthophosphate (R01466, EC 4.2.3.1). Catalysed by threonine synthase: BZG29_14305.
  L-Homoserine <=> L-Aspartate 4-semialdehyde. L-Homoserine + NAD+ <=> L-Aspartate 4-semialdehyde + NADH + H+ (R01773, EC 1.1.1.3). Catalysed by homoserine dehydrogenase: BZG29_21740.
  L-Homoserine <=> L-Aspartate 4-semialdehyde. L-Homoserine + NADP+ <=> L-Aspartate 4-semialdehyde + NADPH + H+ (R01775, EC 1.1.1.3). Catalysed by homoserine dehydrogenase: BZG29_21740.
  L-Homoserine <=> O-Succinyl-L-homoserine. Succinyl-CoA + L-Homoserine <=> CoA + O-Succinyl-L-homoserine (R01777, EC 2.3.1.46). Catalysed by homoserine O-acetyltransferase/O-succinyltransferase: BZG29_04610.
  2,4-Diketo-3-deoxy-L-fuconate <=> (S)-Lactate. 2,4-Diketo-3-deoxy-L-fuconate + H2O <=> (S)-Lactate + Pyruvate (R10691, EC 3.7.1.26). Catalysed by 2,4-didehydro-3-deoxy-L-rhamnonate hydrolase: BZG29_25775.
  N-Succinyl-LL-2,6-diaminoheptanedioate <=> LL-2,6-Diaminoheptanedioate. N-Succinyl-LL-2,6-diaminoheptanedioate + H2O <=> Succinate + LL-2,6-Diaminoheptanedioate (R02734, EC 3.5.1.18). Catalysed by succinyl-diaminopimelate desuccinylase: BZG29_06175, BZG29_20320.
  LL-2,6-Diaminoheptanedioate <=> meso-2,6-Diaminoheptanedioate (R02735, EC 5.1.1.7). Catalysed by diaminopimelate epimerase: BZG29_02760.
  meso-2,6-Diaminoheptanedioate <=> L-Lysine. meso-2,6-Diaminoheptanedioate <=> L-Lysine + CO2 (R00451, EC 4.1.1.20). Catalysed by diaminopimelate decarboxylase: BZG29_10465, BZG29_14750.
  2-Carboxy-2,5-dihydro-5-oxofuran-2-acetate <=> 2-Oxo-2,3-dihydrofuran-5-acetate. 2-Carboxy-2,5-dihydro-5-oxofuran-2-acetate <=> 2-Oxo-2,3-dihydrofuran-5-acetate + CO2 (R03470, EC 4.1.1.44). Catalysed by 4-carboxymuconolactone decarboxylase: BZG29_19330, BZG29_25770.
  3-Hydroxy-3-(4-methylpent-3-en-1-yl)glutaryl-CoA <=> 7-Methyl-3-oxo-6-octenoyl-CoA. 3-Hydroxy-3-(4-methylpent-3-en-1-yl)glutaryl-CoA <=> 7-Methyl-3-oxo-6-octenoyl-CoA + Acetate (R08090, EC 4.1.3.4). Catalysed by hydroxymethylglutaryl-CoA lyase: BZG29_00975.
  7-Methyl-3-oxo-6-octenoyl-CoA <=> 5-Methylhex-4-enoyl-CoA + Acetyl-CoA. 7-Methyl-3-oxo-6-octenoyl-CoA + CoA <=> 5-Methylhex-4-enoyl-CoA + Acetyl-CoA (R08091, EC 2.3.1.16). Catalysed by acetyl-CoA acyltransferase: BZG29_03790.
  5-Methyl-3-oxo-4-hexenoyl-CoA <=> 3-Methylcrotonyl-CoA. 5-Methyl-3-oxo-4-hexenoyl-CoA + CoA <=> 3-Methylcrotonyl-CoA + Acetyl-CoA (R08095, EC 2.3.1.16). Catalysed by acetyl-CoA acyltransferase: BZG29_03790.
  O-Phospho-L-serine <=> 3-Phosphonooxypyruvate. O-Phospho-L-serine + 2-Oxoglutarate <=> 3-Phosphonooxypyruvate + L-Glutamate (R04173, EC 2.6.1.52). Catalysed by phosphoserine aminotransferase: BZG29_07660.
  2,3,4,5-Tetrahydrodipicolinate <=> (2S,4S)-4-Hydroxy-2,3,4,5-tetrahydrodipicolinate. 2,3,4,5-Tetrahydrodipicolinate + NAD+ + H2O <=> (2S,4S)-4-Hydroxy-2,3,4,5-tetrahydrodipicolinate + NADH + H+ (R04198, EC 1.17.1.8). Catalysed by 4-hydroxy-tetrahydrodipicolinate reductase: BZG29_26840.
  2,3,4,5-Tetrahydrodipicolinate <=> (2S,4S)-4-Hydroxy-2,3,4,5-tetrahydrodipicolinate. 2,3,4,5-Tetrahydrodipicolinate + NADP+ + H2O <=> (2S,4S)-4-Hydroxy-2,3,4,5-tetrahydrodipicolinate + NADPH + H+ (R04199, EC 1.17.1.8). Catalysed by 4-hydroxy-tetrahydrodipicolinate reductase: BZG29_26840.
  3-Chloro-cis,cis-muconate <=> Protoanemonin. 3-Chloro-cis,cis-muconate <=> Protoanemonin + Hydrochloric acid + CO2 (R05390, EC 5.5.1.1). Catalysed by muconate cycloisomerase: BZG29_06225.
  Protoanemonin <=> cis-Acetylacrylate. Protoanemonin + H2O <=> cis-Acetylacrylate (R05510, EC 3.1.1.45). Catalysed by carboxymethylenebutenolidase: BZG29_04145, BZG29_05140.
  2,3,4,5-Tetrahydrodipicolinate <=> N-Succinyl-2-L-amino-6-oxoheptanedioate. Succinyl-CoA + 2,3,4,5-Tetrahydrodipicolinate + H2O <=> CoA + N-Succinyl-2-L-amino-6-oxoheptanedioate (R04365, EC 2.3.1.117). Catalysed by 2,3,4,5-tetrahydropyridine-2,6-dicarboxylate N-succinyltransferase: BZG29_20305.
  N-Succinyl-LL-2,6-diaminoheptanedioate <=> N-Succinyl-2-L-amino-6-oxoheptanedioate. N-Succinyl-LL-2,6-diaminoheptanedioate + 2-Oxoglutarate <=> N-Succinyl-2-L-amino-6-oxoheptanedioate + L-Glutamate (R04475, EC 2.6.1.17). Catalysed by N-succinyldiaminopimelate aminotransferase: BZG29_20300.
  cis-4-Carboxymethylenebut-2-en-4-olide <=> 2-Maleylacetate. cis-4-Carboxymethylenebut-2-en-4-olide + H2O <=> 2-Maleylacetate (R03893, EC 3.1.1.45). Catalysed by carboxymethylenebutenolidase: BZG29_04145, BZG29_05140.
  Ethanol <=> Acetaldehyde. Ethanol + 2 Ferricytochrome c <=> 2 Ferrocytochrome c + Acetaldehyde + 2 H+ (R05198, EC 1.1.2.8). Catalysed by alcohol dehydrogenase (cytochrome c): BZG29_05910.
  2-Chloroethanol <=> Chloroacetaldehyde. 2-Chloroethanol + 2 Ferricytochrome c <=> Chloroacetaldehyde + 2 Ferrocytochrome c + 2 H+ (R05285, EC 1.1.2.8). Catalysed by alcohol dehydrogenase (cytochrome c): BZG29_05910.
  Chloroacetaldehyde <=> Chloroacetic acid. Chloroacetaldehyde + NAD+ + H2O <=> Chloroacetic acid + NADH + H+ (R05286, EC 1.2.1.3). Catalysed by aldehyde dehydrogenase (NAD+): BZG29_06075.
  Chloroacetic acid <=> Glycolate. Chloroacetic acid + H2O <=> Glycolate + Hydrochloric acid (R05287, EC 3.8.1.2). Catalysed by 2-haloacid dehalogenase: BZG29_24325.
  4-Methylmuconolactone <=> 3-Methyl-cis,cis-hexadienedioate (R05300, EC 5.5.1.1). Catalysed by muconate cycloisomerase: BZG29_06225.
  trans-3-Chloro-2-propene-1-ol <=> trans-3-Chloroallyl aldehyde. trans-3-Chloro-2-propene-1-ol + NAD+ <=> trans-3-Chloroallyl aldehyde + NADH + H+ (R05233, EC 1.1.1.1). Catalysed by S-(hydroxymethyl)glutathione dehydrogenase / alcohol dehydrogenase: BZG29_04125, BZG29_05100; alcohol dehydrogenase, propanol-preferring: BZG29_15445.
  trans-3-Chloroallyl aldehyde <=> trans-3-Chloroacrylic acid. trans-3-Chloroallyl aldehyde + H2O <=> trans-3-Chloroacrylic acid + 2 H+ (R05237, EC 1.2.1.3). Catalysed by aldehyde dehydrogenase (NAD+): BZG29_06075.
  cis-3-Chloro-2-propene-1-ol <=> cis-3-Chloroallyl aldehyde. cis-3-Chloro-2-propene-1-ol + NAD+ <=> cis-3-Chloroallyl aldehyde + NADH + H+ (R05234, EC 1.1.1.1). Catalysed by S-(hydroxymethyl)glutathione dehydrogenase / alcohol dehydrogenase: BZG29_04125, BZG29_05100; alcohol dehydrogenase, propanol-preferring: BZG29_15445.
  cis-3-Chloroallyl aldehyde <=> cis-3-Chloroacrylic acid. cis-3-Chloroallyl aldehyde + H2O <=> cis-3-Chloroacrylic acid + 2 H+ (R05238, EC 1.2.1.3). Catalysed by aldehyde dehydrogenase (NAD+): BZG29_06075.
  Benzoylacetyl-CoA <=> Benzoyl-CoA. Benzoylacetyl-CoA + CoA <=> Benzoyl-CoA + Acetyl-CoA (R05506, EC 2.3.1.16). Catalysed by acetyl-CoA acyltransferase: BZG29_03790.
  3-(3-Hydroxyphenyl)propanoic acid <=> 3-(2,3-Dihydroxyphenyl)propanoate. 3-(3-Hydroxyphenyl)propanoic acid + Oxygen + NADH + H+ <=> 3-(2,3-Dihydroxyphenyl)propanoate + H2O + NAD+ (R06786, EC 1.14.13.127). Catalysed by 3-(3-hydroxy-phenyl)propionate hydroxylase: BZG29_16540.
  cis-2-Chloro-4-carboxymethylenebut-2-en-1,4-olide <=> 2-Chloromaleylacetate. cis-2-Chloro-4-carboxymethylenebut-2-en-1,4-olide + H2O <=> 2-Chloromaleylacetate (R05511, EC 3.1.1.45). Catalysed by carboxymethylenebutenolidase: BZG29_04145, BZG29_05140.
  trans-4-Carboxymethylenebut-2-en-4-olide <=> 2-Maleylacetate. trans-4-Carboxymethylenebut-2-en-4-olide + H2O <=> 2-Maleylacetate (R06838, EC 3.1.1.45). Catalysed by carboxymethylenebutenolidase: BZG29_04145, BZG29_05140.
  2,5-Dichloro-carboxymethylenebut-2-en-4-olide <=> 2,5-Dichloro-4-oxohex-2-enedioate. 2,5-Dichloro-carboxymethylenebut-2-en-4-olide + H2O <=> 2,5-Dichloro-4-oxohex-2-enedioate (R06835, EC 3.1.1.45). Catalysed by carboxymethylenebutenolidase: BZG29_04145, BZG29_05140.
  1-Hydroxymethylnaphthalene <=> 1-Naphthaldehyde. 1-Hydroxymethylnaphthalene + NAD+ <=> 1-Naphthaldehyde + NADH + H+ (R06917, EC 1.1.1.1). Catalysed by S-(hydroxymethyl)glutathione dehydrogenase / alcohol dehydrogenase: BZG29_04125, BZG29_05100; alcohol dehydrogenase, propanol-preferring: BZG29_15445.
  (2-Naphthyl)methanol <=> 2-Naphthaldehyde. (2-Naphthyl)methanol + NAD+ <=> 2-Naphthaldehyde + NADH + H+ (R06927, EC 1.1.1.1). Catalysed by S-(hydroxymethyl)glutathione dehydrogenase / alcohol dehydrogenase: BZG29_04125, BZG29_05100; alcohol dehydrogenase, propanol-preferring: BZG29_15445.
  2-Phenylacetamide <=> Phenylacetic acid. 2-Phenylacetamide + H2O <=> Phenylacetic acid + Ammonia (R02540, EC 3.5.1.4). Catalysed by amidase: BZG29_10535, BZG29_15335.
  Benzamide <=> Benzoate. Benzamide + H2O <=> Benzoate + Ammonia (R05590, EC 3.5.1.4). Catalysed by amidase: BZG29_10535, BZG29_15335.
  5-Fluoromuconolactone <=> 2-Maleylacetate. 5-Fluoromuconolactone + H2O <=> 2-Maleylacetate + Hydrofluoric acid (R08120, EC 3.1.1.45). Catalysed by carboxymethylenebutenolidase: BZG29_04145, BZG29_05140.
  3-Fluoro-cis,cis-muconate <=> 4-Fluoromuconolactone (R08116, EC 5.5.1.1). Catalysed by muconate cycloisomerase: BZG29_06225.
  4-Fluoromuconolactone <=> 2-Maleylacetate. 4-Fluoromuconolactone + H2O <=> 2-Maleylacetate + Hydrofluoric acid (R08121, EC 3.1.1.45). Catalysed by carboxymethylenebutenolidase: BZG29_04145, BZG29_05140.
  L-Fucose <=> L-Fucono-1,5-lactone. L-Fucose + NAD+ <=> L-Fucono-1,5-lactone + NADH + H+ (R08926, EC 1.1.1.122). Catalysed by D-threo-aldose 1-dehydrogenase: BZG29_14170.
  2,3,5-Trichlorodienelactone <=> 2,3,5-Trichloromaleylacetate. 2,3,5-Trichlorodienelactone + H2O <=> 2,3,5-Trichloromaleylacetate (R09136, EC 3.1.1.45). Catalysed by carboxymethylenebutenolidase: BZG29_04145, BZG29_05140.
  3-Chloro-2-methyldienelactone <=> 3-Chloro-2-methylmaleylacetate. 3-Chloro-2-methyldienelactone + H2O <=> 3-Chloro-2-methylmaleylacetate (R09220, EC 3.1.1.45). Catalysed by carboxymethylenebutenolidase: BZG29_04145, BZG29_05140.
  2-Chloro-5-methyl-cis-dienelactone <=> 2-Chloro-5-methylmaleylacetate. 2-Chloro-5-methyl-cis-dienelactone + H2O <=> 2-Chloro-5-methylmaleylacetate (R09222, EC 3.1.1.45). Catalysed by carboxymethylenebutenolidase: BZG29_04145, BZG29_05140.
  Ethanol <=> Acetaldehyde. Ethanol + Ubiquinone <=> Acetaldehyde + Ubiquinol (R09479, EC 1.1.5.5). Catalysed by alcohol dehydrogenase (quinone), cytochrome c subunit: BZG29_27555.
  1D-chiro-Inositol <=> 1-Keto-D-chiro-inositol. 1D-chiro-Inositol + NAD+ <=> 1-Keto-D-chiro-inositol + NADH + H+ (R09951, EC 1.1.1.369). Catalysed by myo-inositol 2-dehydrogenase / D-chiro-inositol 1-dehydrogenase: BZG29_12430, BZG29_12435, BZG29_24745.
  Methanesulfonic acid <=> Sulfite. Methanesulfonic acid + Reduced FMN + Oxygen <=> FMN + Sulfite + H2O + Formaldehyde (R10206, EC 1.14.14.34, 1.14.14.5). Catalysed by FMN reductase: BZG29_01380, BZG29_11600; alkanesulfonate monooxygenase: BZG29_11610, BZG29_16510, BZG29_16515.
  3,24-Dioxocholest-4-en-26-oyl-CoA <=> 3-Oxochol-4-en-24-oyl-CoA. 3,24-Dioxocholest-4-en-26-oyl-CoA + CoA <=> 3-Oxochol-4-en-24-oyl-CoA + Propanoyl-CoA (R13467, EC 2.3.1.16). Catalysed by acetyl-CoA acyltransferase: BZG29_03790.
  3,22-Dioxochol-4-en-24-oyl-CoA <=> 3-Oxopregnene-20-carboxyl-CoA. 3,22-Dioxochol-4-en-24-oyl-CoA + CoA <=> 3-Oxopregnene-20-carboxyl-CoA + Acetyl-CoA (R13471, EC 2.3.1.16). Catalysed by acetyl-CoA acyltransferase: BZG29_03790.
  3-[(3aS,4S,5R,7aS)-5-Hydroxy-7a-methyl-1-oxooctahydro-1H-inden-4-yl]-3-oxopropanoyl-CoA <=> (3aS,4S,5R,7aS)-5-Hydroxy-7a-methyl-1-oxooctahydro-1H-indene-4-carboxyl-CoA + Acetyl-CoA. 3-[(3aS,4S,5R,7aS)-5-Hydroxy-7a-methyl-1-oxooctahydro-1H-inden-4-yl]-3-oxopropanoyl-CoA + CoA <=> (3aS,4S,5R,7aS)-5-Hydroxy-7a-methyl-1-oxooctahydro-1H-indene-4-carboxyl-CoA + Acetyl-CoA (R13479, EC 2.3.1.16). Catalysed by acetyl-CoA acyltransferase: BZG29_03790.
  9-Carboxy-6-methyl-3,7-dioxononanoyl-CoA <=> 7-Carboxy-4-methyl-5-oxoheptanoyl-CoA. 9-Carboxy-6-methyl-3,7-dioxononanoyl-CoA + CoA <=> 7-Carboxy-4-methyl-5-oxoheptanoyl-CoA + Acetyl-CoA (R13483, EC 2.3.1.16). Catalysed by acetyl-CoA acyltransferase: BZG29_03790.

Other genes on the map
  BZG29_14620: ferredoxin, 2Fe-2S type, ISC system [K04755]
  BZG29_20865: ferredoxin, 2Fe-2S type, ISC system [K04755]

The pathway described above: Microbial metabolism in diverse environments - Janthinobacterium sp. LM6
KEGG pathway jal01120

Modules complete in this genome
  Pentose phosphate pathway, non-oxidative phase, fructose-6P => ribose-5P (M00007)
  Assimilatory sulfate reduction, sulfate => H2S (M00176)
  Assimilatory nitrate reduction, nitrate => ammonia (M00531)
  Dissimilatory nitrate reduction, nitrate => ammonia (M00530)
  Phosphate acetyltransferase-acetate kinase pathway, acetyl-CoA => acetate (M00579)
  CAM (Crassulacean acid metabolism), dark (M00168)
  Methylcitrate cycle (M00982)
